iUsti_purged (iAMB-RWTH-Aachen/Ustilago_maydis-GEM): L-lysine biosynthesis IV
Organism: an organism or community that the file does not name
4 reactions.
The model file names no subsystems; reactions are grouped by the subsystem or pathway that their identifiers have in BiGG, VMH, KEGG or MetaCyc, so a group may be only a fragment of its pathway.

reaction | equation | compartment | EC | gene rule | PMID
HOMOCITRATE-SYNTHASE-RXN: 2-Hydroxybutane-1,2,4-tricarboxylate 2-oxoglutarate-lyase | acetyl-CoA + 2-oxoglutarate + H2O → (2R)-homocitrate + CoA + H+ | cytoplasm | - | - | -
RXN3O-1983: 2-Hydroxybutane-1,2,4-tricarboxylate hydro-lyase | (2R)-homocitrate → H2O + cis-homoaconitate | cytoplasm | - | - | -
HOMOACONITATE-HYDRATASE-RXN: Homoisocitrate hydro-lyase | H2O + cis-homoaconitate → (1R,2S)-homoisocitrate | cytoplasm | - | - | -
RXN-7970: (1R,2S)-1-hydroxybutane-1,2,4-tricarboxylate:NAD+ oxidoreductase | (1R,2S)-homoisocitrate + NAD+ → 2-oxoadipate + CO2 + NADH | cytoplasm | - | - | -